A KEGG organism pathway
Organism: Methanobrevibacter sp. TLL-48-HuF1 (Prokaryotes > Archaea > Methanobacteriota > Methanobrevibacter)
The steps and any description are KEGG's general ones. This genome's genes are matched to them by orthology.

## Genes
K4897_02655: DNA primase [K02316; EC 2.7.7.101]
rnhB (K4897_06580): ribonuclease HII [K03470; EC 3.1.26.4]
K4897_06260: DNA-directed DNA polymerase [K02319; EC 2.7.7.7]
K4897_08255: hypothetical protein [K02319; EC 2.7.7.7]
K4897_04980: DNA-directed DNA polymerase II small subunit [K02323; EC 2.7.7.7]
polC (K4897_04400): DNA polymerase II large subunit [K02322; EC 2.7.7.7]
K4897_03060: minichromosome maintenance protein MCM [K10726; EC 5.6.2.3]
priS (K4897_00800): DNA primase catalytic subunit PriS [K02683; EC 2.7.7.102]
priL (K4897_00790): DNA primase large subunit PriL [K18882]
K4897_04665: replication protein A [K07466]
pcn (K4897_05730): proliferating cell nuclear antigen (pcna) [K04802]
K4897_05510: replication factor C small subunit [K04801]
K4897_05505: replication factor C large subunit [K04800]
fen (K4897_04170): flap endonuclease-1 [K04799; EC 3.1.-.-]
K4897_03795: ATP-dependent DNA ligase [K10747; EC 6.5.1.1, 6.5.1.6, 6.5.1.7]

The pathway described above: DNA replication - Methanobrevibacter sp. TLL-48-HuF1
KEGG pathway metv03030
Class: Genetic Information Processing > Replication and repair
